One subsystem of Path2Models BMID000000142755, a genome-scale metabolic model of Mannheimia haemolytica USDA-ARS-USMARC-183: 13 reactions and 9 genes.
The model assigns no subsystems; reactions are grouped by the KEGG pathway of their KEGG reaction, so a group may be only a fragment of its pathway. Arrows are two-way because the pipeline did not curate directions.

- H(+) + UDP-N-acetylmuramoyl-L-alanyl-D-glutamyl-6-carboxy-L-lysyl-D-alanyl-D-alanine + ADP + phosphate <-> UDP-N-acetylmuramoyl-L-alanyl-D-gamma-glutamyl-meso-2,6-diaminoheptanedioate(4-) + ATP + D-alanyl-D-alanine in the intracellular. UDP-N-acetylmuramoyl-L-alanyl-D-glutamyl-meso-2,6-diaminoheptanedioate:D-alanyl-D-alanine ligase(ADP-forming) (EC 6.3.2.10, 6.3.2.15), encoded by D650_5070.
- H(+) + D-alanyl-D-alanine + ADP + phosphate <-> 2 D-alanine zwitterion + ATP in the intracellular. D-alanine:D-alanine ligase (ADP-forming) (EC 6.3.2.4), encoded by D650_5010.
- H(+) + ADP + UDP-N-acetyl-alpha-D-muramoyl-L-alanyl-gamma-D-glutamyl-L-lysyl-D-alanyl-D-alanine + phosphate <-> ATP + D-alanyl-D-alanine + UDP-N-acetylmuramoyl-L-alanyl-D-gamma-glutamyl-L-lysine(3-) in the intracellular. UDP-N-acetylmuramoyl-L-alanyl-D-glutamyl-L-lysine:alanyl-D-alanine ligase (ADP-forming) (EC 6.3.2.10), encoded by D650_5070.
- H(+) + UDP-N-acetylmuramoyl-L-alanyl-D-gamma-glutamyl-meso-2,6-diaminoheptanedioate(4-) + ADP + phosphate <-> ATP + meso-2,6-diaminopimelic acid dizwitterion + UDP-N-acetylmuramoyl-L-alanyl-D-glutamate(4-) in the intracellular. UDP-N-acetylmuramoyl-L-alanyl-D-glutamate:(L)-meso-2,6-diaminoheptanedioate gamma-ligase (ADP-forming) (EC 6.3.2.13), encoded by D650_5080.
- H(+) + ADP + phosphate + UDP-N-acetylmuramoyl-L-alanyl-D-glutamate(4-) <-> UDP-N-acetylmuramoyl-L-alaninate(3-) + ATP + D-glutamate in the intracellular. UDP-N-acetylmuramoyl-L-alanine:D-glutamate ligase(ADP-forming) (EC 6.3.2.9), encoded by D650_5050.
- H(+) + UDP-N-acetylmuramoyl-L-alaninate(3-) + ADP + phosphate <-> ATP + L-alanine zwitterion + UDP-N-acetyl-alpha-D-muramate in the intracellular. UDP-N-acetylmuramate:L-alanine ligase (ADP-forming) (EC 6.3.2.8), encoded by D650_5020.
- H(+) + NADH(2-) + UDP-N-acetyl-3-O-(1-carboxylatovinyl)-alpha-D-glucosamine <-> UDP-N-acetyl-alpha-D-muramate + NAD(+) in the intracellular. UDP-N-acetylmuramate:NADP+ oxidoreductase (EC 1.1.1.158), encoded by D650_24930.
- H(+) + UDP-N-acetyl-3-O-(1-carboxylatovinyl)-alpha-D-glucosamine + NADPH <-> NADP(+) + UDP-N-acetyl-alpha-D-muramate in the intracellular. UDP-N-acetylmuramate:NADP+ oxidoreductase (EC 1.1.1.158), encoded by D650_24930.
- H(+) + undecaprenyldiphosphonato-N-acetyl-(N-acetylglucosaminyl)muramoyl-L-alanyl-gamma-D-glutamyl-L-lysyl-D-alanyl-D-alanine + UDP <-> undecaprenyldiphosphonato-N-acetylmuramoyl-L-alanyl-D-gamma-glutamyl-L-lysyl-D-alanyl-D-alanine + UDP-N-acetyl-alpha-D-glucosamine(2-) in the intracellular. UDP-N-acetyl-D-glucosamine:N-acetyl-alpha-D-muramyl(oyl-L-Ala-gamma-D-Glu-L-Lys-D-Ala-D-Ala)-diphosphoundecaprenol 4-beta-N-acetylglucosaminlytransferase (EC 2.4.1.227), encoded by D650_5030.
- undecaprenyldiphosphonato-N-acetylmuramoyl-L-alanyl-D-gamma-glutamyl-L-lysyl-D-alanyl-D-alanine + UMP(2-) <-> UDP-N-acetyl-alpha-D-muramoyl-L-alanyl-gamma-D-glutamyl-L-lysyl-D-alanyl-D-alanine + ditrans,octacis-undecaprenyl phosphate in the intracellular. UDPMurAc(oyl-L-Ala-D-gamma-Glu-L-Lys-D-Ala-D-Ala):undecaprenyl-phosphate phospho-N-acetylmuramoyl-pentapeptide-transferase (EC 2.7.8.13), encoded by D650_5060.
- UDP-N-acetylmuramoyl-L-alanyl-D-glutamyl-6-carboxy-L-lysyl-D-alanyl-D-alanine + ditrans,octacis-undecaprenyl phosphate <-> N-acetylmuramoyl-L-alanyl-D-glutamyl-meso-2,6-diaminopimelyl-D-alanyl-D-alanine-diphosphoundecaprenol + UMP(2-) in the intracellular. UDP-N-acetylmuramoyl-L-alanyl-gamma-D-glutamyl-meso-2,6-diaminopimeloyl-D-alanyl-D-alanine:undecaprenyl-phosphate phospho-N-acetylmuramoyl-pentapeptide-transferase (EC 2.7.8.13), encoded by D650_5060.
- H(+) + N-acetylmuramoyl-L-alanyl-D-glutamyl-meso-2,6-diaminopimelyl-D-alanyl-D-alanine-diphosphoundecaprenyl-N-acetylglucosamine + UDP <-> N-acetylmuramoyl-L-alanyl-D-glutamyl-meso-2,6-diaminopimelyl-D-alanyl-D-alanine-diphosphoundecaprenol + UDP-N-acetyl-alpha-D-glucosamine(2-) in the intracellular. UDP-N-acetyl-D-glucosamine:undecaprenyl-diphospho-N-acetylmuramoyl-L-alanyl-gamma-D-glutamyl-meso-2,6-diaminopimeloyl-D-alanyl-D-alanine 4-beta-N-acetylglucosaminlytransferase (EC 2.4.1.227), encoded by D650_5030.
- UDP-N-acetyl-alpha-D-glucosamine(2-) + phosphoenolpyruvate <-> UDP-N-acetyl-3-O-(1-carboxylatovinyl)-alpha-D-glucosamine + phosphate in the intracellular. Phosphoenolpyruvate:UDP-N-acetyl-D-glucosamine 1-carboxyvinyl-transferase (EC 2.5.1.7), encoded by D650_22360.

Subsystem: Peptidoglycan biosynthesis